A KEGG organism pathway
Organism: Rossellomorea sp. DA94 (Prokaryotes > Bacteria > Bacilli > Rossellomorea)
The steps and any description are KEGG's general ones. This genome's genes are matched to them by orthology.
Only part of this genome's gene assignments is listed here.

[Reactions]
CDP-diacylglycerol => Phosphatidylserine. CDP-diacylglycerol + L-Serine <=> CMP + Phosphatidylserine (R01800, EC 2.7.8.8). Catalysed by CDP-diacylglycerol---serine O-phosphatidyltransferase: pssA (P8596_11330), pssA (P8596_16210).
sn-Glycero-3-phosphocholine => sn-Glycerol 3-phosphate + Choline. sn-Glycero-3-phosphocholine + H2O <=> Choline + sn-Glycerol 3-phosphate (R01030, EC 3.1.4.46). Catalysed by glycerophosphoryl diester phosphodiesterase: P8596_05680.
sn-Glycerol 3-phosphate <=> Glycerone phosphate. sn-Glycerol 3-phosphate + NAD+ <=> Glycerone phosphate + NADH + H+ (R00842, EC 1.1.1.94). Catalysed by glycerol-3-phosphate dehydrogenase (NAD(P)+): P8596_14515.
sn-Glycerol 3-phosphate <=> Glycerone phosphate. sn-Glycerol 3-phosphate + NADP+ <=> Glycerone phosphate + NADPH + H+ (R00844, EC 1.1.1.94). Catalysed by glycerol-3-phosphate dehydrogenase (NAD(P)+): P8596_14515.
sn-Glycerol 3-phosphate => 1-Acyl-sn-glycerol 3-phosphate. Acyl phosphate + sn-Glycerol 3-phosphate <=> 1-Acyl-sn-glycerol 3-phosphate + Orthophosphate (R12241, EC 2.3.1.275). Catalysed by acyl phosphate:glycerol-3-phosphate acyltransferase: plsY (P8596_12495).
sn-Glycero-3-phosphoethanolamine => Ethanolamine + sn-Glycerol 3-phosphate. sn-Glycero-3-phosphoethanolamine + H2O <=> Ethanolamine + sn-Glycerol 3-phosphate (R01470, EC 3.1.4.46). Catalysed by glycerophosphoryl diester phosphodiesterase: P8596_05680.
CDP-diacylglycerol => Phosphatidylglycerophosphate. CDP-diacylglycerol + sn-Glycerol 3-phosphate <=> CMP + Phosphatidylglycerophosphate (R01801, EC 2.7.8.5). Catalysed by CDP-diacylglycerol---glycerol-3-phosphate 3-phosphatidyltransferase: pgsA (P8596_10405).
Phosphatidylglycerol => Cardiolipin. 2 Phosphatidylglycerol <=> Cardiolipin + Glycerol (R07390, EC 2.7.8.-). Catalysed by cardiolipin synthase A/B: cls (P8596_08460).

Name of this pathway: Glycerophospholipid metabolism - Rossellomorea sp. DA94
KEGG pathway rod00564
Class: Metabolism > Lipid metabolism

[Modules complete in this genome]
Phosphatidylethanolamine (PE) biosynthesis, PA => PS => PE (M00093)
